One subsystem of Lactobacillus paracasei subsp. paracasei Lpp223 (Tjmoutinho/Lactobacillus), a genome-scale metabolic model of Lacticaseibacillus paracasei subsp. paracasei Lpp223: 8 reactions and 6 genes.
The model file names no subsystems; reactions are grouped by the subsystem or pathway that their identifiers have in BiGG, VMH, KEGG or MetaCyc, so a group may be only a fragment of its pathway.

reaction | equation | compartment | EC | gene rule | PMID
Acetyl-L,L-diaminopimelate aminotransferase | 2-Oxoglutarate + N-acetyl-LL-2,6-diaminopimelate ⇌ L-Glutamate + L-2-Acetamido-6-oxopimelate | cytosol | 2.6.1.- | 1256224_._3_._peg_._1327 or 1256224_._3_._peg_._2757 | -
Acetyl-CoA:L-2,3,4,5-tetrahydrodipicolinate N2-acetyltransferase | H2O + Acetyl-CoA + tetrahydrodipicolinate ⇌ CoA + L-2-Acetamido-6-oxopimelate | cytosol | 2.3.1.89 | 1256224_._3_._peg_._450 | -
N6-Acetyl-LL-2,6-diaminoheptanedioate amidohydrolase | H2O + N-acetyl-LL-2,6-diaminopimelate ⇌ Acetate + LL-2,6-Diaminopimelate | cytosol | 3.5.1.47 | 1256224_._3_._peg_._451 | -
LL-2,6-Diaminoheptanedioate 2-epimerase | LL-2,6-Diaminopimelate ⇌ meso-2,6-Diaminopimelate | cytosol | 5.1.1.7 | 1256224_._3_._peg_._447 | -
meso-2,6-diaminoheptanedioate carboxy-lyase (L-lysine-forming) | H+ + meso-2,6-Diaminopimelate ⇌ CO2 + L-Lysine | cytosol | 4.1.1.20 | 1256224_._3_._peg_._449 | -
UDP-N-acetylmuramoyl-L-alanyl-D-glutamate:(L)-meso-2,6-diaminoheptanedioate gamma-ligase (ADP-forming) | ATP + meso-2,6-Diaminopimelate + UDP-N-acetylmuramoyl-L-alanyl-D-glutamate → ADP + Phosphate + H+ + UDP-N-acetylmuramoyl-L-alanyl-D-gamma-glutamyl-meso-2-6-diaminopimelate | cytosol | 6.3.2.13 | - | -
UDP-N-acetylmuramoyl-L-alanyl-D-glutamyl-meso-2,6-diaminoheptanedioate:D-alanyl-D-alanine ligase(ADP-forming) | ATP + Ala-Ala + UDP-N-acetylmuramoyl-L-alanyl-D-gamma-glutamyl-meso-2-6-diaminopimelate → ADP + Phosphate + H+ + UDP-N-acetylmuramoyl-L-alanyl-D-glutamyl-6-carboxy-L-lysyl-D-alanyl- D-alanine | cytosol | 6.3.2.10, 6.3.2.15 | - | -
rxn03012 | L-2-Amino-6-oxopimelate → H2O + H+ + tetrahydrodipicolinate | cytosol | 3.5.99.- | - | -

Genes: 1256224_._3_._peg_._1327, 1256224_._3_._peg_._2757, 1256224_._3_._peg_._450, 1256224_._3_._peg_._447, 1256224_._3_._peg_._451, 1256224_._3_._peg_._449

Subsystem: Lysine biosynthesis